One subsystem of Lactobacillus_salivarius (ChildrenGutMicrobialGEMs), a genome-scale metabolic model of Ligilactobacillus salivarius: 3 reactions.

1. D-Fructose 6-phosphate:D-glyceraldehyde-3-phosphate glycolaldehyde, EC 2.2.1.1
   Glyceraldehyde3-phosphate + D-fructose-6-phosphate <=> D-Xylulose5-phosphate + D-Erythrose4-phosphate  (cyrosol)

2. Sedoheptulose 1,7-bisphosphate D-glyceraldehyde-3-phosphate-lyase, EC 4.1.2.-
   Sedoheptulose 1,7-bisphosphate <=> Glycerone-phosphate + D-Erythrose4-phosphate  (cyrosol)

3. D-Fructose-6-phosphate D-erythrose-4-phosphate-lyase, EC 4.1.2.22
   H+ + Phosphate + D-fructose-6-phosphate => Acetylphosphate + H2O + D-Erythrose4-phosphate  (cyrosol)

Subsystem: Carbon fixation in photosynthetic organisms